Histidine metabolism in Stoquefichus massiliensis AP9
Subsystem of AGORA 1.03 Stoquefichus massiliensis AP9, a genome-scale metabolic model of Stoquefichus massiliensis AP9. It holds 14 reactions and 20 genes.

reaction | equation | compartment | EC | gene rule | PMID
ATPPRT: ATP phosphoribosyltransferase | ATP + 5-Phospho-alpha-D-ribose 1-diphosphate => Diphosphate + 1-(5-Phosphoribosyl)-ATP | cytosol | 2.4.2.17 | g.208018.CDS.1274 or (unknown gene and g.208018.CDS.1178) | -
PRATPP: phosphoribosyl-ATP pyrophosphatase | H2O + 1-(5-Phosphoribosyl)-ATP => H+ + Diphosphate + 1-(5-Phosphoribosyl)-AMP | cytosol | 3.6.1.31 | g.208018.CDS.1113 and g.208018.CDS.1113 | -
PRAMPC: phosphoribosyl-AMP cyclohydrolase | H2O + 1-(5-Phosphoribosyl)-AMP => 1-(5-Phosphoribosyl)-5-[(5-phosphoribosylamino)methylideneamino]imidazole-4-carboxamide | cytosol | 3.5.4.19 | g.208018.CDS.1113 and g.208018.CDS.1113 | -
PRMICI: 1-(5-phosphoribosyl)-5-[(5-phosphoribosylamino)methylideneamino)imidazole-4-carboxamide isomerase | 1-(5-Phosphoribosyl)-5-[(5-phosphoribosylamino)methylideneamino]imidazole-4-carboxamide <=> 5-[(5-phospho-1-deoxyribulos-1-ylamino)methylideneamino]-1-(5-phosphoribosyl)imidazole-4-carboxamide | cytosol | 5.3.1.16 | g.208018.CDS.1629 | -
IG3PS: Imidazole-glycerol-3-phosphate synthase | L-glutamine + 5-[(5-phospho-1-deoxyribulos-1-ylamino)methylideneamino]-1-(5-phosphoribosyl)imidazole-4-carboxamide => 5-Amino-1-(5-Phospho-D-ribosyl)imidazole-4-carboxamide + D-erythro-1-(Imidazol-4-yl)glycerol 3-phosphate + L-glutamate(1-) + H+ | cytosol | 2.4.2.-, 4.1.3.-, 4.3.2. | g.208018.CDS.1520 and g.208018.CDS.1045 | -
IGPDH: imidazoleglycerol-phosphate dehydratase | D-erythro-1-(Imidazol-4-yl)glycerol 3-phosphate => H2O + 3-(Imidazol-4-yl)-2-oxopropyl phosphate | cytosol | 4.2.1.19 | g.208018.CDS.1387 | -
HSTPTr: Histidinol-phosphate aminotransferase (EC 2.6.1.9) | 2-Oxoglutarate + L-Histidinol phosphate <=> L-glutamate(1-) + 3-(Imidazol-4-yl)-2-oxopropyl phosphate | cytosol | 2.6.1.9 | unknown gene and g.208018.CDS.1880 | -
FGLU: formimidoylglutamase | N-Formimidoyl-L-glutamate + H2O + H+ => Formamide + L-glutamate(1-) | cytosol | 3.5.3.8 | g.208018.CDS.3144 | -
HISTP: histidinol-phosphatase | H2O + L-Histidinol phosphate => L-Histidinol + phosphate | cytosol | 3.1.3.15 | g.208018.CDS.3295 or g.208018.CDS.3387 or g.208018.CDS.1816 or g.208018.CDS.520 or g.208018.CDS.1910 or g.208018.CDS.426 | -
HISTD: histidinol dehydrogenase | H2O + L-Histidinol + 2 NAD+ => 3 H+ + L-histidine + 2 NADH | cytosol | 1.1.1.23 | g.208018.CDS.1257 | -
HISTDOX: L-histidinol:NAD+ oxidoreductase | L-Histidinol + NAD+ <=> H+ + L-Histidinal + NADH | cytosol | - | g.208018.CDS.1257 or g.208018.CDS.1257 | -
HISTLOX: L-histidinal:NAD+ oxidoreductase | H2O + L-Histidinal + NAD+ => 2 H+ + L-histidine + NADH | cytosol | - | g.208018.CDS.1257 or g.208018.CDS.1257 | -
IMACTD: Imidazole Acetaldeyde Dehydrogenase | H2O + imidazole-4-acetaldehyde + NAD+ => 2 H+ + imidazol-4-ylacetate + NADH | cytosol | 1.2.1.3 | g.208018.CDS.1521 | -
URCN: Urocanase | H2O + Urocanate => 4-Imidazolone-5-propanoate | cytosol | 4.2.1.49 | g.208018.CDS.310 or g.208018.CDS.1278 or g.208018.CDS.2176 | -